1249652.3 (emmamglass/PATHGENN): Pentose phosphate pathway
Organism: Ehrlichia chaffeensis str. Jax
10 reactions and 8 genes.
The model file names no subsystems; reactions are grouped by the subsystem or pathway that their identifiers have in BiGG, VMH, KEGG or MetaCyc, so a group may be only a fragment of its pathway.
Gene identifiers with a prefix, such as scou:SCORR_v1c07590, appear to be sequence matches in KEGG and can belong to other species.

1. Phosphoglucomutase, EC 5.4.2.2, 5.4.2.7
   Ribose 1-phosphate <=> alpha-D-Ribose 5-phosphate  (cytosol)
   Genes: scou:SCORR_v1c07590

2. Transketolase, EC 2.2.1.1
   D-Xylulose5-phosphate + alpha-D-Ribose 5-phosphate <=> Glyceraldehyde3-phosphate + Sedoheptulose7-phosphate  (cytosol)
   Genes: echj:ECHJAX_0658

3. Transaldolase, EC 2.2.1.2
   Glyceraldehyde3-phosphate + Sedoheptulose7-phosphate <=> D-Erythrose4-phosphate + D-fructose-6-phosphate  (cytosol)
   Genes: ech:ECH_0575

4. D-Fructose 6-phosphate:D-glyceraldehyde-3-phosphate glycolaldehyde transferase, EC 2.2.1.1
   D-Xylulose5-phosphate + D-Erythrose4-phosphate <=> Glyceraldehyde3-phosphate + 6-O-phosphonato-beta-D-fructofuranose  (cytosol)
   Genes: echj:ECHJAX_0658

5. 2-Deoxy-D-Ribose-5-Phosphate Acetaldehyde-Lyase (D-Glyceraldehyde-3-Phosphate-Forming), EC 4.1.2.4
   deoxyribose-5-phosphate <=> Acetaldehyde + Glyceraldehyde3-phosphate  (cytosol)
   Genes: tid:Thein_0176

6. 5-phosphoribose pyrophosphorylase, EC 2.7.6.1
   ribose-5-phosphate + ATP <=> AMP + H+ + PRPP  (cytosol)
   Genes: ech:ECH_1024

7. 5-phosphoribose isomerase, EC 5.3.1.6
   ribose-5-phosphate <=> D-Ribulose5-phosphate  (cytosol)
   Genes: ech:ECH_0638

8. Erythrose-4-Phosphate Epimerase, EC 5.1.3.1
   D-Ribulose5-phosphate <=> D-Xylulose5-phosphate  (cytosol)
   Genes: ech:ECH_0082

9. beta-D-Glucose:NADP+ 1-oxoreductase, EC 1.1.1.119, 1.1.1.47
   beta-D-Glucose + NADP <=> Gluconolactone + NADPH + H+  (cytosol)
   Genes: syj:D082_18530

10. beta-D-Glucose:NAD+ 1-oxoreductase, EC 1.1.1.118, 1.1.1.47
   NAD + beta-D-Glucose <=> NADH + H+ + Gluconolactone  (cytosol)
   Genes: syj:D082_18530